Purine synthesis in Veillonella sp HPA0037
Subsystem of AGORA2 Veillonella sp HPA0037, a genome-scale metabolic model of Veillonella sp HPA0037, version 2.01. It holds 11 reactions and 9 genes.

1. adenylsuccinate lyase (ADSL1r), EC 4.3.2.2
   N6-(1,2-Dicarboxyethyl)-AMP <-> AMP + Fumarate  (cytosol)
   Genes: HMPREF1477_RS06705

2. adenylosuccinate lyase (ADSL2r), EC 4.3.2.2
   (S)-2-[5-Amino-1-(5-phospho-D-ribosyl)imidazole-4-carboxamido]succinate <-> 5-Amino-1-(5-Phospho-D-ribosyl)imidazole-4-carboxamide + Fumarate  (cytosol)
   Genes: HMPREF1477_RS06705

3. Phosphoribosylaminoimidazolecarboxamide Formyltransferase (AICART), EC 2.1.2.3
   10-Formyltetrahydrofolate + 5-Amino-1-(5-Phospho-D-ribosyl)imidazole-4-carboxamide <-> 5-Formamido-1-(5-phospho-D-ribosyl)imidazole-4-carboxamide + 5,6,7,8-Tetrahydrofolate  (cytosol)
   Genes: HMPREF1477_RS04520 and HMPREF1477_RS04520

4. IMP Cyclohydrolase (IMPC), EC 2.1.2.3, 3.5.4.10
   H2O + IMP <-> 5-Formamido-1-(5-phospho-D-ribosyl)imidazole-4-carboxamide  (cytosol)
   Genes: HMPREF1477_RS04520 and HMPREF1477_RS04520

5. Glutamine Phosphoribosyldiphosphate Amidotransferase (GLUPRT), EC 2.4.2.14
   L-glutamine + H2O + 5-Phospho-alpha-D-ribose 1-diphosphate -> L-glutamate + Diphosphate + 5-Phospho-beta-D-ribosylamine  (cytosol)
   Genes: HMPREF1477_RS04535

6. phosphoribosylglycinamide synthetase (PRAGS), EC 6.3.4.13
   ATP + Glycine + 5-Phospho-beta-D-ribosylamine -> ADP + N1-(5-Phospho-D-ribosyl)glycinamide + H+ + phosphate  (cytosol)
   Genes: HMPREF1477_RS04515

7. phosphoribosylglycinamide formyltransferase, irreversible (GARFTi), EC 2.1.2.2
   10-Formyltetrahydrofolate + N1-(5-Phospho-D-ribosyl)glycinamide -> N2-Formyl-N1-(5-phospho-D-ribosyl)glycinamide + H+ + 5,6,7,8-Tetrahydrofolate  (cytosol)
   Genes: HMPREF1477_RS04525

8. Phosphoribosylformylglycinamidine Synthase (PRFGS), EC 6.3.5.3
   ATP + N2-Formyl-N1-(5-phospho-D-ribosyl)glycinamide + L-glutamine + H2O -> ADP + 2-(Formamido)-N1-(5-phospho-D-ribosyl)acetamidine + L-glutamate + H+ + phosphate  (cytosol)
   Genes: unknown gene and HMPREF1477_RS04570 and HMPREF1477_RS04570

9. phosphoribosylaminoimidazole synthase (PRAIS), EC 6.3.3.1
   ATP + 2-(Formamido)-N1-(5-phospho-D-ribosyl)acetamidine -> ADP + 5-amino-1-(5-phospho-D-ribosyl)imidazole + 2 H+ + phosphate  (cytosol)
   Genes: HMPREF1477_RS04530

10. Phosphoribosylaminoimidazole carboxylase (AIRC4), EC 4.1.1.21
   5-amino-1-(5-phospho-D-ribosyl)imidazole + ATP + Bicarbonate -> 5-amino-1-(5-phospho-D-ribosyl)imidazole-4-carboxylate + ADP + H+ + phosphate  (cytosol)
   Genes: unknown gene and HMPREF1477_RS04545

11. phosphoribosylaminoimidazolesuccinocarboxamide synthase (PRASCSi), EC 6.3.2.6
   5-amino-1-(5-phospho-D-ribosyl)imidazole-4-carboxylate + L-aspartate + ATP -> (S)-2-[5-Amino-1-(5-phospho-D-ribosyl)imidazole-4-carboxamido]succinate + ADP + H+ + phosphate  (cytosol)
   Genes: HMPREF1477_RS04540

Genes: HMPREF1477_RS06705, HMPREF1477_RS04520, HMPREF1477_RS04545, HMPREF1477_RS04525, HMPREF1477_RS04535, HMPREF1477_RS04515, HMPREF1477_RS04530, HMPREF1477_RS04540, HMPREF1477_RS04570